Carnobacterium_maltaromaticum_A41_bc85_testmultiplegenomes (TheMEMOLab/SalmonMicrobialGenomeAtlas_SMGA): Starch and sucrose metabolism
Organism: Carnobacterium maltaromaticum
9 reactions and 19 genes.

1. 1,4-beta-D-Glucan glucohydrolase (BGLA), EC 3.2.1.21, 3.2.1.74
   cellobiose + H2O → 2 D-glucose  (cytosol)
   Genes: Carnobacterium_maltaromaticum_A41_bc85__testmultiplegenomes.RAST.CDS.3933 or Carnobacterium_maltaromaticum_A41_bc85__testmultiplegenomes.RAST.CDS.3945 or Carnobacterium_maltaromaticum_A41_bc85__testmultiplegenomes.RAST.CDS.3932 or Carnobacterium_maltaromaticum_A41_bc85__testmultiplegenomes.RAST.CDS.3934 or Carnobacterium_maltaromaticum_A41_bc85__testmultiplegenomes.RAST.CDS.2455 or Carnobacterium_maltaromaticum_A41_bc85__testmultiplegenomes.RAST.CDS.518 or Carnobacterium_maltaromaticum_A41_bc85__testmultiplegenomes.RAST.CDS.3931 or Carnobacterium_maltaromaticum_A41_bc85__testmultiplegenomes.RAST.CDS.516 or Carnobacterium_maltaromaticum_A41_bc85__testmultiplegenomes.RAST.CDS.2456 or Carnobacterium_maltaromaticum_A41_bc85__testmultiplegenomes.RAST.CDS.3944 or Carnobacterium_maltaromaticum_A41_bc85__testmultiplegenomes.RAST.CDS.517

2. Maltose phosphorylase (MLTP4)
   Maltose + phosphate ⇌ beta D-Glucose 1-phosphate + D-glucose  (cytosol)
   Genes: Carnobacterium_maltaromaticum_A41_bc85__testmultiplegenomes.RAST.CDS.2845 or Carnobacterium_maltaromaticum_A41_bc85__testmultiplegenomes.RAST.CDS.2846 or Carnobacterium_maltaromaticum_A41_bc85__testmultiplegenomes.RAST.CDS.2844

3. alpha,alpha-Trehalose:orthophosphate beta-D-glucosyltransferase (TREGLUDR2)
   phosphate + Trehalose ⇌ beta D-Glucose 1-phosphate + D-glucose  (cytosol)
   Genes: Carnobacterium_maltaromaticum_A41_bc85__testmultiplegenomes.RAST.CDS.2844 or Carnobacterium_maltaromaticum_A41_bc85__testmultiplegenomes.RAST.CDS.2846 or Carnobacterium_maltaromaticum_A41_bc85__testmultiplegenomes.RAST.CDS.2845

4. Isomaltose 6-alpha-D-glucanohydrolase (ISOMALT)
   H2O + Isomaltose, Brachiose → 2 D-glucose  (cytosol)
   Genes: Carnobacterium_maltaromaticum_A41_bc85__testmultiplegenomes.RAST.CDS.2855

5. maltose-6-phosphate hydrolase (MALT6PH)
   H2O + Maltose 6-phosphate → D-Glucose 6-phosphate + D-glucose  (cytosol)
   Genes: Carnobacterium_maltaromaticum_A41_bc85__testmultiplegenomes.RAST.CDS.889

6. maltose O-acetyltransferase (MALTATr), EC 2.3.1.79
   Acetyl-CoA + Maltose ⇌ Acetyl-maltose + CoA  (cytosol)
   Genes: Carnobacterium_maltaromaticum_A41_bc85__testmultiplegenomes.RAST.CDS.325 or Carnobacterium_maltaromaticum_A41_bc85__testmultiplegenomes.RAST.CDS.1110

7. Maltodextrin glucosidase (maltotetraose) (MLTG2)
   H2O + Maltotetraose → D-glucose + maltotriose  (cytosol)
   Genes: Carnobacterium_maltaromaticum_A41_bc85__testmultiplegenomes.RAST.CDS.2855

8. Maltodextrin glucosidase (maltoheptaose) (MLTG5), EC 3.2.1.20
   H2O + maltoheptaose → D-glucose + Maltohexaose  (cytosol)
   Genes: Carnobacterium_maltaromaticum_A41_bc85__testmultiplegenomes.RAST.CDS.2855

9. trehalose-6-phosphate hydrolase (TRE6PH), EC 3.2.1.122, 3.2.1.93
   H2O + alpha,alpha-Trehalose 6-phosphate → D-Glucose 6-phosphate + D-glucose  (cytosol)
   Genes: Carnobacterium_maltaromaticum_A41_bc85__testmultiplegenomes.RAST.CDS.4247

Genes: Carnobacterium_maltaromaticum_A41_bc85__testmultiplegenomes.RAST.CDS.3933, Carnobacterium_maltaromaticum_A41_bc85__testmultiplegenomes.RAST.CDS.3945, Carnobacterium_maltaromaticum_A41_bc85__testmultiplegenomes.RAST.CDS.3932, Carnobacterium_maltaromaticum_A41_bc85__testmultiplegenomes.RAST.CDS.3934, Carnobacterium_maltaromaticum_A41_bc85__testmultiplegenomes.RAST.CDS.2455, Carnobacterium_maltaromaticum_A41_bc85__testmultiplegenomes.RAST.CDS.518, Carnobacterium_maltaromaticum_A41_bc85__testmultiplegenomes.RAST.CDS.3931, Carnobacterium_maltaromaticum_A41_bc85__testmultiplegenomes.RAST.CDS.516, Carnobacterium_maltaromaticum_A41_bc85__testmultiplegenomes.RAST.CDS.2456, Carnobacterium_maltaromaticum_A41_bc85__testmultiplegenomes.RAST.CDS.3944, Carnobacterium_maltaromaticum_A41_bc85__testmultiplegenomes.RAST.CDS.517, Carnobacterium_maltaromaticum_A41_bc85__testmultiplegenomes.RAST.CDS.2855, Carnobacterium_maltaromaticum_A41_bc85__testmultiplegenomes.RAST.CDS.889, Carnobacterium_maltaromaticum_A41_bc85__testmultiplegenomes.RAST.CDS.325, Carnobacterium_maltaromaticum_A41_bc85__testmultiplegenomes.RAST.CDS.1110, Carnobacterium_maltaromaticum_A41_bc85__testmultiplegenomes.RAST.CDS.2845, Carnobacterium_maltaromaticum_A41_bc85__testmultiplegenomes.RAST.CDS.2846, Carnobacterium_maltaromaticum_A41_bc85__testmultiplegenomes.RAST.CDS.2844, Carnobacterium_maltaromaticum_A41_bc85__testmultiplegenomes.RAST.CDS.4247